One subsystem of SRR9220012.asm1 (Gibbons-Lab/2021_microbiome_course_data), a genome-scale metabolic model of an organism or community that the file does not name: 399 reactions and 326 genes (part 3 of 3).
The model file names no subsystems; reactions are grouped by the subsystem or pathway that their identifiers have in BiGG, VMH, KEGG or MetaCyc, so a group may be only a fragment of its pathway.

- ATP [cytosol] + H2O [cytosol] + Phosphatidylglycerophosphate (ditetradec-7-enoyl, n-C14:1) [cytosol] => ADP [cytosol] + H+ [cytosol] + Phosphatidylglycerophosphate (ditetradec-7-enoyl, n-C14:1) [periplasm] + Phosphate [cytosol]. Phosphatidylglycerophosphate transport via ABC system (n-C14:1, periplasm), encoded by k141_79_47.
- ATP [cytosol] + H2O [cytosol] + Phosphatidylglycerophosphate (dihexadecanoyl, n-C16:0) [cytosol] => ADP [cytosol] + H+ [cytosol] + Phosphatidylglycerophosphate (dihexadecanoyl, n-C16:0) [periplasm] + Phosphate [cytosol]. Phosphatidylglycerophosphate transport via ABC system (n-C16:0, periplasm), encoded by k141_79_47.
- ATP [cytosol] + H2O [cytosol] + Phosphatidylglycerophosphate (dihexadec-9-enoyl, n-C16:1) [cytosol] => ADP [cytosol] + H+ [cytosol] + Phosphatidylglycerophosphate (dihexadec-9-enoyl, n-C16:1) [periplasm] + Phosphate [cytosol]. Phosphatidylglycerophosphate transport via ABC system (n-C16:1, periplasm), encoded by k141_79_47.
- ATP [cytosol] + H2O [cytosol] + Phosphatidylglycerophosphate (dioctadecanoyl, n-C18:0) [cytosol] => ADP [cytosol] + H+ [cytosol] + Phosphatidylglycerophosphate (dioctadecanoyl, n-C18:0) [periplasm] + Phosphate [cytosol]. Phosphatidylglycerophosphate transport via ABC system (n-C18:0, periplasm), encoded by k141_79_47.
- ATP [cytosol] + H2O [cytosol] + Phosphatidylglycerophosphate (dioctadec-11-enoyl, n-C18:1) [cytosol] => ADP [cytosol] + H+ [cytosol] + Phosphatidylglycerophosphate (dioctadec-11-enoyl, n-C18:1) [periplasm] + Phosphate [cytosol]. Phosphatidylglycerophosphate transport via ABC system (n-C18:1, periplasm), encoded by k141_79_47.
- 3 Sodium [periplasm] + Phosphate [periplasm] => 3 Sodium [cytosol] + Phosphate [cytosol]. Phosphate transport in via three Na+ symporter (periplasm), encoded by k141_52_9.
- Sodium [periplasm] + (R)-Pantothenate [periplasm] => Sodium [cytosol] + (R)-Pantothenate [cytosol]. Pantothenate sodium symporter (periplasm), encoded by k141_54_16.
- Propanal [cytosol] <=> Propanal [periplasm]. Propanal transport via channel (periplasm), no gene assigned.
- H+ [periplasm] + Propionate (n-C3:0) [periplasm] => H+ [cytosol] + Propionate (n-C3:0) [cytosol]. H+/Propionate symporter (periplasm), encoded by k141_52_62.
- Sodium [periplasm] + Propionate (n-C3:0) [periplasm] => Sodium [cytosol] + Propionate (n-C3:0) [cytosol]. Na+/Propionate symporter (periplasm), encoded by k141_35_8 or k141_52_62.
- H+ [periplasm] + Phenylpropanoate [periplasm] => H+ [cytosol] + Phenylpropanoate [cytosol]. 3-phenylpropionate transport via proton symport, reversible (periplasm), encoded by k141_45_42.
- ATP [cytosol] + H2O [cytosol] + L-Prolinylglycine [periplasm] => ADP [cytosol] + H+ [cytosol] + Phosphate [cytosol] + L-Prolinylglycine [cytosol]. L-Prolinylglycine (Pro-Gly) transport via ABC system (periplasm), encoded by k141_100_140 and k141_100_141 and k141_100_142 and k141_100_143 and k141_100_144.
- ATP [cytosol] + H2O [cytosol] + L-Proline [periplasm] => ADP [cytosol] + H+ [cytosol] + Phosphate [cytosol] + L-Proline [cytosol]. L-proline transport via ABC system (periplasm), encoded by k141_20_24 or (k141_59_121 and k141_59_122) or (k141_20_24 and k141_20_25 and k141_20_26) or (k141_26_80 and k141_26_81 and k141_26_82) or (k141_54_2 and k141_54_3 and k141_54_4 and k141_54_5).
- H+ [periplasm] + L-Proline [periplasm] => H+ [cytosol] + L-Proline [cytosol]. L-proline reversible transport via proton symport (periplasm), encoded by k141_1_42 or k141_52_107.
- Sodium [periplasm] + L-Proline [periplasm] => Sodium [cytosol] + L-Proline [cytosol]. Na+/Proline-L symporter (periplasm), encoded by k141_35_8.
- Pseudouridine [periplasm] => Pseudouridine [cytosol]. Pseudouridine transport via permease, encoded by k141_59_87.
- ATP [cytosol] + H2O [cytosol] + Putrescine [periplasm] => ADP [cytosol] + H+ [cytosol] + Phosphate [cytosol] + Putrescine [cytosol]. Putrescine transport via ABC system (periplasm) (EC 3.6.3.31), encoded by k141_101_38 or (k141_101_37 and k141_101_38) or (k141_55_31 and k141_55_32) or (k141_101_37 and k141_101_38 and k141_101_40) or (k141_101_37 and k141_101_38 and k141_101_39 and k141_101_40) or (k141_103_23 and k141_103_24 and k141_103_25 and k141_103_26) or (k141_55_30 and k141_55_31 and k141_55_32 and k141_55_33).
- Ornithine [cytosol] + Putrescine [periplasm] <=> Ornithine [periplasm] + Putrescine [cytosol]. Putrescine/ornithine antiporter (periplasm), encoded by k141_52_112.
- L-Arginine [periplasm] + Ornithine [cytosol] <=> L-Arginine [cytosol] + Ornithine [periplasm]. Arginine/ornithine antiporter (periplasm), encoded by k141_42_365.
- Agmatine [cytosol] + L-Arginine [periplasm] <=> Agmatine [periplasm] + L-Arginine [cytosol]. Arginine/agmatine antiport (periplasm), encoded by k141_52_112.
- L-Arginine [cytosol] + H+ [periplasm] => L-Arginine [periplasm] + H+ [cytosol]. L-arginine transport out via proton antiport (cytoplasm to periplasm), encoded by k141_20_282.
- L-Arginine [periplasm] + ATP [cytosol] + H2O [cytosol] => ADP [cytosol] + L-Arginine [cytosol] + H+ [cytosol] + Phosphate [cytosol]. L-arginine transport via ABC system (periplasm) (EC 3.6.3.21), encoded by (k141_42_57 and k141_54_2) or (k141_21_75 and k141_21_76 and k141_21_77) or (k141_21_73 and k141_21_75 and k141_21_76 and k141_21_77) or (k141_54_2 and k141_54_3 and k141_54_4 and k141_54_5) or (k141_55_20 and k141_55_21 and k141_55_22 and k141_55_23) or (k141_55_20 and k141_55_21 and k141_55_22 and k141_55_23 and k141_55_24).
- L-Arginine [periplasm] + H+ [periplasm] => L-Arginine [cytosol] + H+ [cytosol]. L lysine transport in via proton symport  periplasm, encoded by k141_59_95.
- ATP [cytosol] + H2O [cytosol] + Ornithine [periplasm] => ADP [cytosol] + H+ [cytosol] + Ornithine [cytosol] + Phosphate [cytosol]. Ornithine transport via ABC system (periplasm) (EC 3.6.3.21), encoded by (k141_21_75 and k141_21_76 and k141_21_77) or (k141_21_73 and k141_21_75 and k141_21_76 and k141_21_77) or (k141_21_75 and k141_21_76 and k141_21_77 and k141_55_24).
- H+ [periplasm] + Putrescine [periplasm] => H+ [cytosol] + Putrescine [cytosol]. Putrescine transport in via proton symport, encoded by k141_23_134 or k141_52_112 or k141_59_229.
- Pyridoxamine [periplasm] => Pyridoxamine [cytosol]. Pyridoxamine import, no gene assigned.
- Pyridoxine [periplasm] => Pyridoxine [cytosol]. Pyridoxine import, no gene assigned.
- Pyridoxal [periplasm] => Pyridoxal [cytosol]. Pyridoxal import, no gene assigned.
- H+ [periplasm] + Pyruvate [periplasm] => H+ [cytosol] + Pyruvate [cytosol]. Pyruvate reversible transport via proton symport (periplasm), encoded by k141_52_62.
- Sodium [periplasm] + Pyruvate [periplasm] => Sodium [cytosol] + Pyruvate [cytosol]. Pyruvate transport via sodium symport, encoded by k141_52_62.
- P-methyltoluene [periplasm] => P-methyltoluene [cytosol]. P methyltoluene passive diffusion, no gene assigned.
- H+ [periplasm] + Quinate [periplasm] => H+ [cytosol] + Quinate [cytosol]. Quinateproton symport transport, encoded by k141_59_244.
- ATP [cytosol] + H2O [cytosol] + D-Ribose [periplasm] => ADP [cytosol] + H+ [cytosol] + Phosphate [cytosol] + D-Ribose [cytosol]. D-ribose transport via ABC system (periplasm) (EC 3.6.3.17), encoded by k141_59_102 or (k141_10_84 and k141_10_85 and k141_10_86) or (k141_10_86 and k141_10_87 and k141_45_31) or (k141_52_83 and k141_52_84 and k141_52_85) or (k141_76_24 and k141_76_25 and k141_76_26) or (k141_76_24 and k141_76_26 and k141_76_27) or (k141_10_84 and k141_10_85 and k141_10_86 and k141_10_87) or (k141_76_24 and k141_76_25 and k141_76_26 and k141_76_27).
- H+ [periplasm] + L-Rhamnose [periplasm] => H+ [cytosol] + L-Rhamnose [cytosol]. L-rhamnose transport via proton symport (periplasm), encoded by k141_0_38.
- ATP [cytosol] + H2O [cytosol] + Salmochelin-S4 [cytosol] => ADP [cytosol] + H+ [cytosol] + Phosphate [cytosol] + Salmochelin-S4 [periplasm]. Salmochelin S4 transport via ABC system periplasm, encoded by k141_1_91 or k141_79_47.
- H+ [periplasm] + Shikimate [periplasm] => H+ [cytosol] + Shikimate [cytosol]. Shikimate transport in via proton symport (periplasm), encoded by k141_59_244.
- ATP [cytosol] + H2O [cytosol] + Sulfite [periplasm] => ADP [cytosol] + H+ [cytosol] + Phosphate [cytosol] + Sulfite [cytosol]. Sulfite transport via ABC system (periplasm), encoded by k141_0_48 and k141_45_167 and k141_45_168 and k141_45_169.
- Sodium [periplasm] + Sulfate [periplasm] => Sodium [cytosol] + Sulfate [cytosol]. Sulfate transport via sodium symport, encoded by k141_21_91.
- ATP [cytosol] + H2O [cytosol] + Sulfoacetate [periplasm] => ADP [cytosol] + H+ [cytosol] + Phosphate [cytosol] + Sulfoacetate [cytosol]. Sulfoacetate transport via ABC system (periplasm), encoded by k141_1_11 or k141_35_72 or (k141_1_11 and k141_1_12) or (k141_35_72 and k141_35_75) or (k141_1_10 and k141_1_11 and k141_1_12) or (k141_35_72 and k141_35_74 and k141_35_75).
- 3 H+ [periplasm] + D-tartrate [periplasm] => 3 H+ [cytosol] + D-tartrate [cytosol]. D-tartrate transport via proton symport (3 H) (periplasm), encoded by k141_52_120.
- ATP [cytosol] + H2O [cytosol] + Taurine [periplasm] => ADP [cytosol] + H+ [cytosol] + Phosphate [cytosol] + Taurine [cytosol]. Taurine transport via ABC system (periplasm) (EC 3.6.3.36), encoded by k141_1_11 or (k141_1_11 and k141_1_12) or (k141_1_10 and k141_1_11 and k141_1_12) or (k141_35_72 and k141_35_74 and k141_35_75).
- Thiocyanate [periplasm] <=> Thiocyanate [cytosol]. Thiocyanate transport via diffusion  periplasm to periplasm, spontaneous (no gene).
- H+ [periplasm] + Thymidine [periplasm] => H+ [cytosol] + Thymidine [cytosol]. Thymidine transport in via proton symport (periplasm), encoded by k141_20_331 or k141_21_5.
- ATP [cytosol] + H2O [cytosol] + Thiamin [periplasm] => ADP [cytosol] + H+ [cytosol] + Phosphate [cytosol] + Thiamin [cytosol]. Thiamine transport via ABC system (periplasm), encoded by k141_16_241 and k141_16_242 and k141_16_243.
- H+ [periplasm] + Thymine [periplasm] => H+ [cytosol] + Thymine [cytosol]. Thymine transport out via proton antiport  periplasm, encoded by k141_1_154.
- 2 4 6 Trinitrotoluene [periplasm] => 2 4 6 Trinitrotoluene [cytosol]. Trinitrotoluene transport via diffusion  periplasm to cytosol  irreversible, no gene assigned.
- H+ [periplasm] + Tetracycline [periplasm] => H+ [cytosol] + Tetracycline [cytosol]. Tetracycline transport, no gene assigned.
- H+ [periplasm] + Urate [periplasm] => H+ [cytosol] + Urate [cytosol]. Uric acid transporter, encoded by k141_20_245.
- H+ [periplasm] + Uracil [periplasm] => H+ [cytosol] + Uracil [cytosol]. Uracil transport in via proton symport (periplasm), encoded by k141_100_14 or k141_20_245 or k141_35_18 or k141_45_85.
- Urea [periplasm] <=> Urea [cytosol]. Urea transport via facilitate diffusion (periplasm), encoded by k141_0_58.
- H+ [periplasm] + Uridine [periplasm] => H+ [cytosol] + Uridine [cytosol]. Uridine transport in via proton symport (periplasm), encoded by k141_20_331 or k141_21_5.
- H+ [periplasm] + Xanthine [periplasm] => H+ [cytosol] + Xanthine [cytosol]. Xanthine transport in via proton symport (periplasm), encoded by k141_100_14 or k141_20_240 or k141_20_245 or k141_45_85.
- H+ [periplasm] + Xanthosine [periplasm] => H+ [cytosol] + Xanthosine [cytosol]. Xanthosine transport via proton symport (periplasm), encoded by k141_20_331.
- H+ [periplasm] + L-Xylulose [periplasm] => H+ [cytosol] + L-Xylulose [cytosol]. L-xylulose transport in via proton symport (periplasm), encoded by k141_100_106 and k141_100_107 and k141_100_108.
- ATP [cytosol] + H2O [cytosol] + D-Xylose [periplasm] => ADP [cytosol] + H+ [cytosol] + Phosphate [cytosol] + D-Xylose [cytosol]. D-xylose transport via ABC system (periplasm), encoded by k141_100_117 and k141_100_118 and k141_100_119.
- H+ [periplasm] + D-Xylose [periplasm] => H+ [cytosol] + D-Xylose [cytosol]. D-xylose transport in via proton symport (periplasm), encoded by k141_100_11 or k141_20_184 or k141_20_307.
- 4-Hydroxybenzoate [cytosol] + H+ [periplasm] => 4-Hydroxybenzoate [periplasm] + H+ [cytosol]. 4-hydroxybenzoate transport out via antiporter, encoded by k141_54_32 and k141_54_33.
- 4-Hydroxybenzoate [periplasm] + H+ [periplasm] => 4-Hydroxybenzoate [cytosol] + H+ [cytosol]. UHBZ1t LPAREN pp RPAREN, encoded by k141_1_2.
- ATP [cytosol] + H2O [cytosol] + (2R,4S)-2-methyl-2,3,3,4-tetrahydroxytetrahydrofuran [periplasm] => ADP [cytosol] + H+ [cytosol] + (2R,4S)-2-methyl-2,3,3,4-tetrahydroxytetrahydrofuran [cytosol] + Phosphate [cytosol]. Autoinducer-2 ABC transporter, encoded by k141_43_31 and k141_43_32 and k141_43_33 and k141_43_34.
- (2R,4S)-2-methyl-2,3,3,4-tetrahydroxytetrahydrofuran [cytosol] => (2R,4S)-2-methyl-2,3,3,4-tetrahydroxytetrahydrofuran [periplasm]. Quorum signal AI-2 exporter, encoded by k141_42_369.
- L-Alanine [periplasm] + ATP [cytosol] + H2O [cytosol] => ADP [cytosol] + L-Alanine [cytosol] + H+ [cytosol] + Phosphate [cytosol]. L-alanine transport via ABC system (periplasm), encoded by (k141_26_80 and k141_26_81 and k141_26_82) or (k141_26_76 and k141_26_79 and k141_26_80 and k141_26_81 and k141_26_82).
- L-Alanine [cytosol] => L-Alanine [periplasm]. L-alanine export via facilited diffusion, encoded by k141_20_15.
- L-Alanine [periplasm] + H+ [periplasm] => L-Alanine [cytosol] + H+ [cytosol]. L-alanine transport in via proton symport (periplasm), encoded by k141_51_2 or k141_52_128 or k141_76_4.
- L-Alanine [periplasm] + Sodium [periplasm] => L-Alanine [cytosol] + Sodium [cytosol]. L-alanine transport in via sodium symport (periplasm), encoded by k141_16_184.
- L-Arabinose [periplasm] + ATP [cytosol] + H2O [cytosol] => ADP [cytosol] + L-Arabinose [cytosol] + H+ [cytosol] + Phosphate [cytosol]. L-arabinose transport via ABC system (periplasm) (EC 3.6.3.17), encoded by k141_42_71 and k141_42_72 and k141_42_73.
- L-Arabinose [cytosol] + H+ [periplasm] => L-Arabinose [periplasm] + H+ [cytosol]. L-arabinose transport via proton antiport (periplasm), encoded by k141_43_19.
- L-Arabinose [periplasm] + H+ [periplasm] => L-Arabinose [cytosol] + H+ [cytosol]. L-arabinose transport via proton symport (periplasm), encoded by k141_20_184.
- 1,5-Diaminopentane [cytosol] + H+ [periplasm] + L-Lysine [periplasm] => 1,5-Diaminopentane [periplasm] + H+ [cytosol] + L-Lysine [cytosol]. Lysine/Cadaverine antiporter (periplasm), encoded by k141_52_130.
- H+ [periplasm] + L-Lysine [cytosol] => H+ [cytosol] + L-Lysine [periplasm]. L-lysine transport out via proton antiport (cytoplasm to periplasm), encoded by k141_20_282 or k141_55_9.
- ATP [cytosol] + H2O [cytosol] + L-Lysine [periplasm] => ADP [cytosol] + H+ [cytosol] + L-Lysine [cytosol] + Phosphate [cytosol]. L-lysine transport via ABC system (periplasm) (EC 3.6.3.21), encoded by (k141_42_57 and k141_54_2) or (k141_21_75 and k141_21_76 and k141_21_77) or (k141_21_73 and k141_21_75 and k141_21_76 and k141_21_77) or (k141_21_73 and k141_21_75 and k141_54_2 and k141_55_23) or (k141_21_75 and k141_21_76 and k141_21_77 and k141_55_24).
- H+ [periplasm] + L-Lysine [periplasm] => H+ [cytosol] + L-Lysine [cytosol]. L-lysine transport in via proton symport (periplasm), encoded by k141_59_95.
- Cadmium [cytosol] + H+ [periplasm] + Potassium [periplasm] => Cadmium [periplasm] + H+ [cytosol] + Potassium [cytosol]. Cadmium (Cd+2) transport out via proton antiport (periplasm), encoded by k141_49_152 or k141_93_9 or (k141_0_45 and k141_93_9).
- Potassium [cytosol] + Ammonium [periplasm] => Potassium [periplasm] + Ammonium [cytosol]. Ammonium transport out via K+ antiport (periplasm), encoded by k141_1_94.
- Co2+ [cytosol] + H+ [periplasm] + Potassium [periplasm] => Co2+ [periplasm] + H+ [cytosol] + Potassium [cytosol]. Cobalt transport out via proton antiporter (periplasm), encoded by k141_49_152 or k141_93_9 or (k141_0_45 and k141_93_9).
- Fe2+ [cytosol] + H+ [periplasm] + Potassium [periplasm] => Fe2+ [periplasm] + H+ [cytosol] + Potassium [cytosol]. Iron(II) transport out via antiport (periplasm), encoded by k141_93_9 or (k141_0_45 and k141_93_9).
- Fe2+ [periplasm] + GTP [cytosol] + H2O [cytosol] => Fe2+ [cytosol] + GDP [cytosol] + H+ [cytosol] + Phosphate [cytosol]. Iron (II) transport via ABC system (GTP) (periplasm), encoded by k141_26_130.
- ATP [cytosol] + H2O [cytosol] + Potassium [periplasm] => ADP [cytosol] + H+ [periplasm] + Potassium [cytosol] + Phosphate [cytosol]. H+/K+ gastric/non-gastric P-ATPase and ABC ATPase (periplasm) (EC 3.6.3.10, 3.6.3.12), encoded by k141_49_100 and k141_49_101 and k141_49_102.
- H+ [periplasm] + Potassium [periplasm] + Nickel [cytosol] => H+ [cytosol] + Potassium [cytosol] + Nickel [periplasm]. Nickel transport out via antiport (periplasm), encoded by k141_49_152 or k141_93_9 or (k141_0_45 and k141_93_9).
- H+ [periplasm] + Potassium [periplasm] + Zinc [cytosol] => H+ [cytosol] + Potassium [cytosol] + Zinc [periplasm]. Zinc transport out via antiport (periplasm), encoded by k141_49_152 or k141_93_9 or (k141_0_45 and k141_93_9).
- ATP [cytosol] + D-Carnitine [periplasm] + H2O [cytosol] => ADP [cytosol] + D-Carnitine [cytosol] + H+ [cytosol] + Phosphate [cytosol]. D-carnitine transport via ABC system (periplasm), encoded by k141_20_24 and k141_20_25 and k141_20_26.
- D-Carnitine [cytosol] + L-Carnitine [periplasm] => D-Carnitine [periplasm] + L-Carnitine [cytosol]. L-carnitine/D-carnitine antiporter (periplasm), encoded by k141_16_216.
- D-Carnitine [periplasm] + H+ [periplasm] => D-Carnitine [cytosol] + H+ [cytosol]. D-carnitine outward transport (H+ antiport), encoded by k141_52_107.
- ATP [cytosol] + Chromate [periplasm] + H2O [cytosol] => ADP [cytosol] + Chromate [cytosol] + H+ [cytosol] + Phosphate [cytosol]. Chromate transport via ABC system (periplasm), encoded by k141_0_48 and k141_45_167 and k141_45_168 and k141_45_169.
- Chromate [cytosol] + H+ [periplasm] => Chromate [periplasm] + H+ [cytosol]. Chromate transport out via proton antiport (cytoplasm to periplasm), no gene assigned.
- ATP [cytosol] + L-Cysteine [cytosol] + H2O [cytosol] => ADP [cytosol] + L-Cysteine [periplasm] + H+ [cytosol] + Phosphate [cytosol]. L-cysteine export via ABC system (cytoplasm to periplasm) (EC 3.6.3.21), encoded by k141_79_21 and k141_79_22.
- ATP [cytosol] + L-Cysteine [periplasm] + H2O [cytosol] => ADP [cytosol] + L-Cysteine [cytosol] + H+ [cytosol] + Phosphate [cytosol]. L-cysteine uptake via ABC system (periplasm) (EC 3.6.3.21), encoded by k141_42_55 and k141_42_57 and k141_42_58.
- L-Cysteine [cytosol] => L-Cysteine [periplasm]. L-cysteine export via facilitated transport, encoded by k141_43_14 or k141_82_10.
- D Arabinose [periplasm] + ATP [cytosol] + H2O [cytosol] => ADP [cytosol] + D Arabinose [cytosol] + H+ [cytosol] + Phosphate [cytosol]. D-arabinose transport via ABC system (periplasm), encoded by k141_42_71 and k141_42_72 and k141_42_73.
- D Arabinose [cytosol] + H+ [periplasm] => D Arabinose [periplasm] + H+ [cytosol]. D-arabinose transport via proton antiport (periplasm), encoded by k141_43_19.
- D Arabinose [periplasm] + H+ [periplasm] => D Arabinose [cytosol] + H+ [cytosol]. D-arabinose transport via proton symport (periplasm), encoded by k141_20_184.
- Formate [periplasm] + H+ [periplasm] => Formate [cytosol] + H+ [cytosol]. Formate transport via proton symport (uptake only, periplasm), encoded by k141_21_37 or k141_45_90 or k141_79_37.
- Formate [cytosol] => Formate [periplasm]. Formate transport via diffusion (cytoplasm to periplasm), encoded by k141_45_90 or k141_79_37.
- Formate [cytosol] + Oxalate [periplasm] <=> Formate [periplasm] + Oxalate [cytosol]. Oxalate:Formate antiporter (periplasm), encoded by k141_100_138.
- Glycine [periplasm] + H+ [periplasm] => Glycine [cytosol] + H+ [cytosol]. Glycine transport in via proton symport (periplasm), encoded by k141_42_171 or k141_51_2 or k141_76_4.
- Glycine [cytosol] <=> Glycine [periplasm]. Glycine transport via facillitated diffusion, encoded by k141_0_58.
- Glycine [periplasm] + Sodium [periplasm] => Glycine [cytosol] + Sodium [cytosol]. Glycine transport in via sodium symport (periplasm), encoded by k141_16_184.
- Guanosine [periplasm] + H+ [periplasm] => Guanosine [cytosol] + H+ [cytosol]. Guanosine transport in via proton symport (periplasm), encoded by k141_20_331.
- Guanosine [cytosol] + H+ [periplasm] => Guanosine [periplasm] + H+ [cytosol]. Guanosine transport out via proton antiport (periplasm), encoded by k141_17_2.
- ATP [cytosol] + Reduced glutathione [cytosol] + H2O [cytosol] => ADP [cytosol] + Reduced glutathione [periplasm] + H+ [cytosol] + Phosphate [cytosol]. Glutathione export via ABC system (cytoplasm to periplasm), encoded by k141_1_92 or (k141_79_21 and k141_79_22).
- ATP [cytosol] + Reduced glutathione [periplasm] + H2O [cytosol] => ADP [cytosol] + Reduced glutathione [cytosol] + H+ [cytosol] + Phosphate [cytosol]. Reduced glutathione via ABC system (periplasm), encoded by k141_55_57 and k141_55_58 and k141_55_59 and k141_55_60.
- ATP [cytosol] + H2O [cytosol] + L-Isoleucine [periplasm] => ADP [cytosol] + H+ [cytosol] + L-Isoleucine [cytosol] + Phosphate [cytosol]. L-isoleucine transport via ABC system (periplasm), encoded by (k141_26_76 and k141_26_80 and k141_26_81 and k141_26_82) or (k141_54_2 and k141_54_3 and k141_54_4 and k141_54_5) or (k141_26_76 and k141_26_79 and k141_26_80 and k141_26_81 and k141_26_82) or (k141_26_78 and k141_26_79 and k141_26_80 and k141_26_81 and k141_26_82).
- H+ [periplasm] + L-Isoleucine [cytosol] => H+ [cytosol] + L-Isoleucine [periplasm]. L-isoleucine transport out via proton antiport (periplasm), encoded by k141_52_138.
- H+ [periplasm] + L-Isoleucine [periplasm] => H+ [cytosol] + L-Isoleucine [cytosol]. L-isoleucine reversible transport via proton symport (periplasm), encoded by k141_1_41.
- H+ [periplasm] + Inosine [periplasm] => H+ [cytosol] + Inosine [cytosol]. Inosine transport in via proton symport (periplasm), encoded by k141_20_331 or k141_21_5.
- H+ [periplasm] + Inosine [cytosol] => H+ [cytosol] + Inosine [periplasm]. Inosine transport out via proton antiport (perisplasm), encoded by k141_17_2.
- H+ [periplasm] + Lactose [cytosol] => H+ [cytosol] + Lactose [periplasm]. Lactose transport via proton aniport (periplasm), encoded by k141_43_19 or k141_59_81.
- H+ [periplasm] + Lactose [periplasm] => H+ [cytosol] + Lactose [cytosol]. Lactose transport via proton symport (periplasm), encoded by k141_91_59.
- ATP [cytosol] + H2O [cytosol] + L-Leucine [periplasm] => ADP [cytosol] + H+ [cytosol] + L-Leucine [cytosol] + Phosphate [cytosol]. L-leucine transport via ABC system (periplasm), encoded by (k141_26_80 and k141_26_81 and k141_26_82) or (k141_26_76 and k141_26_80 and k141_26_81 and k141_26_82) or (k141_26_79 and k141_26_80 and k141_26_81 and k141_26_82) or (k141_54_2 and k141_54_3 and k141_54_4 and k141_54_5) or (k141_26_76 and k141_26_79 and k141_26_80 and k141_26_81 and k141_26_82) or (k141_26_78 and k141_26_79 and k141_26_80 and k141_26_81 and k141_26_82).
- H+ [periplasm] + L-Leucine [cytosol] => H+ [cytosol] + L-Leucine [periplasm]. L-leucine transport out via proton antiport (periplasm), encoded by k141_42_174 or k141_52_138.
- H+ [periplasm] + L-Leucine [periplasm] => H+ [cytosol] + L-Leucine [cytosol]. L-leucine reversible transport via proton symport (periplasm), encoded by k141_1_41.
- H+ [periplasm] + Melibiose [periplasm] => H+ [cytosol] + Melibiose [cytosol]. Melibiose transport in via symport (periplasm), encoded by k141_52_117 or k141_91_59.
- H+ [periplasm] + Melibiose [cytosol] => H+ [cytosol] + Melibiose [periplasm]. Melibiose transport in via antiport (periplasm), encoded by k141_43_19.
- ATP [cytosol] + H2O [cytosol] + L-Methionine [periplasm] => ADP [cytosol] + H+ [cytosol] + L-Methionine [cytosol] + Phosphate [cytosol]. L-methionine transport via ABC system (periplasm), encoded by (k141_16_370 and k141_16_371) or (k141_16_369 and k141_16_370 and k141_16_371) or (k141_54_2 and k141_54_3 and k141_54_4 and k141_54_5).
- H+ [periplasm] + L-Methionine [cytosol] => H+ [cytosol] + L-Methionine [periplasm]. L-methionine tranport out via proton antiport (periplasm), encoded by k141_42_174 or k141_52_138.
- Manganese [cytosol] => Manganese [periplasm]. Manganese transport in via permease (no H+), encoded by k141_42_149.
- H+ [periplasm] + Manganese [periplasm] => H+ [cytosol] + Manganese [cytosol]. Manganese (Mn+2) transport in via proton symport (periplasm), encoded by k141_21_6 or (k141_41_6 and k141_41_7 and k141_41_8).
- ATP [cytosol] + H2O [cytosol] + Protoheme [periplasm] => ADP [cytosol] + H+ [cytosol] + Protoheme [cytosol] + Phosphate [cytosol]. Protoheme transport via ABC system  periplasm to cytosol, encoded by k141_26_13 and k141_26_14 and k141_26_18.
- ATP [cytosol] + H2O [cytosol] + Protoheme [cytosol] => ADP [cytosol] + H+ [cytosol] + Protoheme [periplasm] + Phosphate [cytosol]. Protoheme transport via ABC system (periplasm) (EC 3.6.3.41), encoded by (k141_59_52 and k141_59_53 and k141_59_54) or (k141_59_52 and k141_59_53 and k141_59_54 and k141_59_55 and k141_59_56).
- H+ [periplasm] + L-Phenylalanine [periplasm] => H+ [cytosol] + L-Phenylalanine [cytosol]. L-phenylalanine reversible transport via proton symport (periplasm), encoded by k141_16_284 or k141_18_24 or k141_26_62 or k141_93_8.
- L-Phenylalanine [cytosol] => L-Phenylalanine [periplasm]. L-phenylalanine transport out (periplasm), encoded by k141_18_24.
- H+ [periplasm] + L-Serine [periplasm] => H+ [cytosol] + L-Serine [cytosol]. L-serine reversible transport via proton symport (periplasm), encoded by k141_20_141 or k141_20_500.
- L-Serine [cytosol] => L-Serine [periplasm]. L-serine export via facilitated transport, encoded by k141_43_14.
- Sodium [periplasm] + L-Serine [periplasm] => Sodium [cytosol] + L-Serine [cytosol]. L-serine via sodium symport (periplasm), encoded by k141_20_475.
- ATP [cytosol] + H2O [cytosol] + Spermidine [periplasm] => ADP [cytosol] + H+ [cytosol] + Phosphate [cytosol] + Spermidine [cytosol]. Spermidine transport via ABC system (periplasm) (EC 3.6.3.31), encoded by (k141_101_37 and k141_101_38) or (k141_55_31 and k141_55_32) or (k141_101_37 and k141_101_38 and k141_101_40) or (k141_101_37 and k141_101_38 and k141_101_39 and k141_101_40) or (k141_103_23 and k141_103_24 and k141_103_25 and k141_103_26).
- H+ [periplasm] + Spermidine [cytosol] => H+ [cytosol] + Spermidine [periplasm]. Spermidine transport out via proton antiport (periplasm), encoded by k141_42_370 and k141_42_371.
- ATP [cytosol] + H2O [cytosol] + L-Threonine [periplasm] => ADP [cytosol] + H+ [cytosol] + Phosphate [cytosol] + L-Threonine [cytosol]. L-threonine transport via ABC system (periplasm), encoded by (k141_26_76 and k141_26_79 and k141_26_80 and k141_26_81 and k141_26_82) or (k141_26_78 and k141_26_79 and k141_26_80 and k141_26_81 and k141_26_82).
- H+ [periplasm] + L-Threonine [cytosol] => H+ [cytosol] + L-Threonine [periplasm]. L-threonine efflux transport via proton antiport (periplasm), encoded by k141_55_79 or k141_56_30.
- H+ [periplasm] + L-Threonine [periplasm] => H+ [cytosol] + L-Threonine [cytosol]. L-threonine reversible transport via proton symport (periplasm), encoded by k141_20_500.
- Sodium [periplasm] + L-Threonine [periplasm] => Sodium [cytosol] + L-Threonine [cytosol]. L-threonine  via sodium symport (periplasm), encoded by k141_20_475.
- H+ [periplasm] + L-Tryptophan [periplasm] => H+ [cytosol] + L-Tryptophan [cytosol]. L-tryptophan reversible transport via proton symport (periplasm), encoded by k141_10_45 or k141_16_284 or k141_18_24 or k141_26_62 or k141_54_105.
- L-Tryptophan [cytosol] => L-Tryptophan [periplasm]. L-tryptophan transport out (periplasm), encoded by k141_18_24.
- H+ [periplasm] + L-Tyrosine [periplasm] => H+ [cytosol] + L-Tyrosine [cytosol]. L-tyrosine reversible transport via proton symport (periplasm), encoded by k141_16_284 or k141_18_24 or k141_26_62 or k141_42_65 or k141_93_8.
- L-Tyrosine [cytosol] => L-Tyrosine [periplasm]. L-tyrosine transport out (periplasm), encoded by k141_18_24.
- ATP [cytosol] + H2O [cytosol] + L-Valine [periplasm] => ADP [cytosol] + H+ [cytosol] + Phosphate [cytosol] + L-Valine [cytosol]. L-valine transport via ABC system (periplasm), encoded by (k141_26_76 and k141_26_80 and k141_26_81 and k141_26_82) or (k141_54_2 and k141_54_3 and k141_54_4 and k141_54_5) or (k141_26_76 and k141_26_79 and k141_26_80 and k141_26_81 and k141_26_82) or (k141_26_78 and k141_26_79 and k141_26_80 and k141_26_81 and k141_26_82).
- H+ [periplasm] + L-Valine [cytosol] => H+ [cytosol] + L-Valine [periplasm]. L-valine transport out via proton antiport (periplasm), encoded by k141_52_138 or (k141_20_28 and k141_20_29).
- H+ [periplasm] + L-Valine [periplasm] => H+ [cytosol] + L-Valine [cytosol]. L-valine reversible transport via proton symport (periplasm), encoded by k141_1_41 or (k141_20_28 and k141_20_29).

Subsystem: Transport, Inner Membrane